Gut microbiome atlas model msp_1382, a genome-scale metabolic model of Clostridiales bacterium CIM:MAG 1534 (metagenomic species pangenome msp_1382): subsystems with one or two reactions
The model file names no subsystems; reactions are grouped by the subsystem or pathway that their identifiers have in BiGG, VMH, KEGG or MetaCyc, so a group may be only a fragment of its pathway.

(aminomethyl)phosphonate degradation
1. Pyrophosphate phosphohydrolase (rxn00001), EC 3.6.1.1
   H2O + PPi -> 2 Phosphate + 2 H+  (cytosol)

Riboflavin metabolism
1. ATP:riboflavin 5'-phosphotransferase (rxn00392), EC 2.7.1.26
   ATP + Riboflavin -> ADP + FMN  (cytosol)
2. ATP:FMN adenylyltransferase (rxn00122), EC 2.7.7.2
   ATP + FMN -> PPi + FAD  (cytosol)

pyruvate fermentation to acetate and lactate I
1. pyruvate:NAD+ 2-oxidoreductase (CoA-acetylating) (rxn00154), EC 1.2.4.1, 1.8.1.4, 2.3.1.12, 1.2.1.51
   NAD + CoA + Pyruvate -> NADH + CO2 + Acetyl-CoA  (cytosol)

Taurine and hypotaurine metabolism
1. Acetyl-CoA:orthophosphate acetyltransferase (rxn00173), EC 2.3.1.8
   Phosphate + Acetyl-CoA + H+ <-> CoA + Acetylphosphate  (cytosol)
2. ATP:acetate phosphotransferase (rxn00225), EC 2.7.2.1, 2.7.2.15
   ADP + Acetylphosphate -> ATP + Acetate + H+  (cytosol)

superoxide radicals degradation
1. Superoxide:superoxide oxidoreductase (rxn00206), EC 1.15.1.1
   2 O2- -> O2 + H2O2  (cytosol)

D-Alanine metabolism
1. L-Alanine racemase (rxn00283), EC 5.1.1.1
   L-Alanine <-> D-Alanine  (cytosol)
2. D-AlanineD-Alanine ligase (ADP-forming) (rxn00851), EC 6.3.2.4
   ATP + 2 D-Alanine -> ADP + Phosphate + H+ + Ala-Ala  (cytosol)

Synthesis and degradation of ketone bodies
1. (S)-3-Hydroxy-3-methylglutaryl-CoA acetoacetate-lyase (rxn00991), EC 4.1.3.4
   HMG-CoA <-> Acetyl-CoA + Acetoacetate  (cytosol)
2. Succinyl-CoA:3-oxo-acid CoA-transferase (rxn00290), EC 2.8.3.5
   Succinyl-CoA + Acetoacetate <-> Succinate + Acetoacetyl-CoA  (cytosol)

Lysine degradation
1. L-Lysine carboxy-lyase (rxn00322), EC 4.1.1.18
   L-Lysine + H+ -> CO2 + Cadaverine  (cytosol)
2. 5,10-Methylenetetrahydrofolate:glycine hydroxymethyltransferase (rxn02351), EC 2.1.2.1, 4.1.2.-
   Glycine + 4-Trimethylammoniobutanal <-> 3-Hydroxy-N6,N6,N6-trimethyl-L-lysine  (cytosol)

S-methyl-5-thio-alpha-D-ribose 1-phosphate degradation II
1. O-Acetyl-L-homoserine acetate-lyase (adding methanethiol) (rxn00453), EC 2.5.1.49, 4.2.99.10
   MTTL + O-Acetyl-L-homoserine -> Acetate + L-Methionine + H+  (cytosol)

sorbitol biosynthesis II
1. D-Glucose:D-fructose oxidoreductase (rxn00633), EC 1.1.99.28
   D-Glucose + D-Fructose -> Gluconolactone + Sorbitol  (cytosol)

beta-alanine biosynthesis II
1. Propanoate:CoA ligase (AMP-forming) (rxn00674), EC 6.2.1.17, 6.2.1.1
   ATP + CoA + H+ + Propionate -> PPi + AMP + Propionyl-CoA  (cytosol)

Carbon fixation in photosynthetic organisms
1. D-Fructose 6-phosphate:D-glyceraldehyde-3-phosphate glycolaldehyde (rxn00785), EC 2.2.1.1
   D-fructose-6-phosphate + Glyceraldehyde3-phosphate <-> D-Xylulose5-phosphate + D-Erythrose4-phosphate  (cytosol)
2. Sedoheptulose 1,7-bisphosphate D-glyceraldehyde-3-phosphate-lyase (rxn01334), EC 4.1.2.13
   Sedoheptulose 1,7-bisphosphate <-> Glycerone-phosphate + D-Erythrose4-phosphate  (cytosol)

Valine, leucine and isoleucine biosynthesis
1. 3-Carboxy-3-hydroxy-4-methylpentanoate 3-methyl-2-oxobutanoate-lyase (rxn00902), EC 2.3.3.13, 4.1.3.12
   H2O + Acetyl-CoA + 3-Methyl-2-oxobutanoate -> CoA + H+ + 2-Isopropylmalate  (cytosol)
2. 2-aceto-2-hydroxybutanoate synthase (rxn08043), EC 4.1.3.18
   Pyruvate + H+ + 2-Oxobutyrate -> CO2 + 2-Aceto-2-hydroxybutanoate  (cytosol)

Toluene degradation
1. 4-hydroxybenzaldehyde:NAD+ oxidoreductase (rxn00957), EC 1.2.1.28, 1.2.1.64, 1.2.1.67
   H2O + NAD + p-Hydroxybenzaldehyde -> NADH + 2 H+ + 4-Hydroxybenzoate  (cytosol)

sedoheptulose bisphosphate bypass
1. ATP:Sedoheptulose 7-phosphate 1-phosphotransferase (rxn01343), EC 2.7.1.11
   ATP + Sedoheptulose7-phosphate -> ADP + Sedoheptulose 1,7-bisphosphate  (cytosol)

L-lysine biosynthesis I
1. L-Aspartate-4-semialdehyde hydro-lyase (adding pyruvate and (rxn01644), EC 4.2.1.52
   Pyruvate + L-Aspartate4-semialdehyde -> 2 H2O + H+ + Dihydrodipicolinate  (cytosol)

Cyanoamino acid metabolism
1. amygdalin beta-glucosidase (rxn02139), EC 3.2.1.117
   H2O + (R)-Amygdalin -> D-Glucose + (R)-Prunasin  (cytosol)
2. (R)-Prunasin beta-D-glucohydrolase (rxn01860), EC 3.2.1.118
   H2O + (R)-Prunasin -> D-Glucose + Mandelonitrile  (cytosol)

superpathway of seleno-compound metabolism
1. O3-Acetyl-L-serine acetate-lyase (adding hydrogen sulfide) (rxn02571), EC 2.5.1.47
   O-Acetyl-L-serine + Selenide <-> Acetate + H+ + Selenocysteine  (cytosol)

Caprolactam degradation
1. epsilon-Caprolactone lactonohydrolase (rxn02663), EC 3.1.1.17
   H2O + 2-Oxepanone -> H+ + 6-Hydroxyhexanoate  (cytosol)

Phenylpropanoid biosynthesis
1. beta-D-Glucosyl-2-coumarinate glucohydrolase (rxn03402), EC 3.2.1.21
   H2O + beta-D-Glucosyl-2-coumarinate -> D-Glucose + 2-Coumarinate  (cytosol)

Polycyclic aromatic hydrocarbon degradation
1. cis-4,5-dihydroxycyclohexa-1(6),2-diene-1,2-dicarboxylate:NAD+ (rxn03587), EC 1.3.1.64
   NAD + Phthalate-4,5-cis-dihydrodiol -> NADH + H+ + 4,5-Dihydroxyphthalate  (cytosol)

Butirosin and neomycin biosynthesis
1. FMNH2:NAD+ oxidoreductase (rxn03974), EC 1.5.1.29
   NADH + FMN + H+ -> NAD + FMNH2  (cytosol)
2. FMNH2:NADP+ oxidoreductase (rxn03975), EC 1.5.1.29
   NADPH + FMN + H+ -> NADP + FMNH2  (cytosol)

Biosynthesis of ansamycins
1. sedoheptulose-7-phosphate:D-glyceraldehyde-3-phosphate (rxn04443), EC 2.2.1.1
   ribose-5-phosphate + Aminofructose 6-phosphate -> Sedoheptulose7-phosphate + Iminoerythrose 4-phosphate  (cytosol)
2. rxn04447
   NADH + H+ + UDP-3-ketoglucose -> NAD + UDP-glucose  (cytosol)

Naphthalene degradation
1. alcohol:NAD+ oxidoreductase (rxn04726), EC 1.1.1.1
   NADH + H+ + 1-Naphthaldehyde -> NAD + 1-Naphthalenemethanol  (cytosol)
2. alcohol:NAD+ oxidoreductase (rxn04736), EC 1.1.1.1
   NADH + H+ + 2-Naphthaldehyde -> NAD + (2-Naphthyl)methanol  (cytosol)

adenosylcobalamin biosynthesis II (aerobic)
1. S-adenosyl-L-methionine:precorrin-1 C-methyltransferase (rxn05006), EC 2.1.1.107
   S-Adenosyl-homocysteine + H+ + Precorrin 2 -> S-Adenosyl-L-methionine + Precorrin 1  (cytosol)
2. S-adenosyl-L-methionine:uroporphyrinogen-III C-methyltransferase (rxn05005), EC 2.1.1.107
   S-Adenosyl-homocysteine + H+ + Precorrin 1 -> S-Adenosyl-L-methionine + UroporphyrinogenIII  (cytosol)

long-chain fatty acid activation
1. fatty-acid--CoA ligase (tetradecanoate) (rxn05736), EC 6.2.1.3
   ATP + CoA + H+ + Myristic acid -> PPi + AMP + Myristoyl-CoA  (cytosol)

Fatty Acid Degradation
1. primary_alcohol:NAD+ oxidoreductase (rxn05871), EC 1.1.1.1, 1.1.1.71
   NADH + H+ + RCHO -> NAD + 1-Alcohol  (cytosol)
2. Rubredoxin:NAD+ oxidoreductase (rxn06071), EC 1.18.1.1, 1.18.1.4
   NAD + Reduced rubredoxin <-> NADH + H+ + Oxidized rubredoxin  (cytosol)

Glycosphingolipid biosynthesis - ganglio series
1. N-Acetyl-D-galactosaminyl-(N-acetylneuraminyl)-D-galactosyl-D- (rxn06737), EC 3.2.1.52
   H2O + GM2 -> N-Acetyl-D-chondrosamine + GM3  (cytosol)

Penicillin and cephalosporin biosynthesis
1. Penicillin hydrolase (rxn07099), EC 3.5.2.6
   H2O + Penam -> H+ + Penicilloic acid  (cytosol)

UREA CYCLE
1. rxn07456, EC 6.3.5.5
   2 ATP + NH3 + H2CO3 -> 2 ADP + Phosphate + H+ + Carbamoylphosphate  (cytosol)

vancomycin resistance I
1. D-Ala-D-Ala dipeptidase (rxn07466), EC 3.4.13.22, 3.4.17.14
   H2O + Ala-Ala <-> 2 D-Alanine  (cytosol)

Ascorbate and aldarate metabolism
1. rxn07489, EC 3.1.3.-
   H2O + L-Galactose 1-phosphate -> Phosphate + H+ + L-Galactose  (cytosol)

Biosynthesis of unsaturated fatty acids
1. rxn07573, EC 1.1.1.-
   NADPH + H+ + 3-Oxostearoyl-CoA -> NADP + 3-Hydroxystearoyl-CoA  (cytosol)

superpathway of fatty acid biosynthesis II (plant)
1. enoyl-[acyl-carrier-protein] reductase (NADH) (n-C16:0) (rxn08392), EC 1.3.1.9
   NADH + H+ + (2E)-Hexadecenoyl-[acp] -> NAD + Palmitoyl-ACP  (cytosol)

spermine and spermidine degradation I
1. Spermidine acetyltransferase (rxn09264), EC 2.3.1.57
   Acetyl-CoA + Spermidine -> CoA + H+ + N1-Acetylspermidine  (cytosol)

superpathway of phospholipid biosynthesis I (bacteria)
1. stearoyl-glycerol-3-phosphate O-acyltransferase (rxn10204), EC 2.3.1.15
   Glycerol-3-phosphate + strcoa -> CoA + 1-octadecanoyl-sn-glycerol 3-phosphate  (cytosol)

1,5-anhydrofructose degradation
1. 1,5-anhydro-D-mannitol:NADP+ oxidoreductase (rxn11728), EC 1.1.1.292
   NADPH + H+ + 1,5-Anhydro-D-fructose -> NADP + 1,5-Anhydro-D-mannitol  (cytosol)

Retinol metabolism
1. retinol: NADP+ oxidoreductase (rxn11890), EC 1.1.1.-, 1.1.1.300
   NADPH + H+ + Retinal -> NADP + Retinol  (cytosol)

Phosphonate and phosphinate metabolism
1. acetyl-CoA:demethylphosphinothricin N-acetyltransferase (rxn14043), EC 2.3.1.-, 2.3.1.183
   Acetyl-CoA + Demethylphosphinothricin <-> CoA + N-Adpt  (cytosol)

sulfide oxidation III (persulfide dioxygenase)
1. S-sulfanylglutathione:oxygen oxidoreductase (rxn14050), EC 1.13.11.18
   H2O + O2 + S-Sulfanylglutathione -> GSH + Sulfite  (cytosol)

Chloroalkane and chloroalkene degradation
1. trans-3-Chloro-2-propene-1-ol:NAD+ oxidoreductase (rxn14054), EC 1.1.1.1
   NAD + trans-3-Chloro-2-propene-1-ol <-> NADH + H+ + 3-Chloroallyl aldehyde  (cytosol)
2. cis-3-Chloro-2-propene-1-ol:NAD+ oxidoreductase (rxn14089), EC 1.1.1.1
   NAD + cis-3-Chloro-2-propene-1-ol <-> NADH + H+ + cis-3-Chloroallyl aldehyde  (cytosol)

Limonene and pinene degradation
1. 4-isopropenyl-7-methyloxepan-2-one lactonohydrolase (rxn14136), EC 3.1.1.83
   H2O + (4S,7R)-4-Isopropenyl-7-methyl-2-oxo-oxepanone -> (3S)-6-Hydroxy-3-isopropenyl-heptanoate  (cytosol)

ATP biosynthesis
1. ATP synthase (four protons for one ATP) (periplasm) (rxn08173), EC 3.6.3.14, 7.1.2.2
   ADP [cytosol] + Phosphate [cytosol] + 4 H+ [extracellularC] -> H2O [cytosol] + ATP [cytosol] + 3 H+ [cytosol]

L-leucine degradation I
1. 4-Methyl-2-oxopentanoate:NAD+ oxidoreductase (rxn01207_1), EC 1.2.1.25
   ADP + Phosphate + Isovaleryl-CoA -> ATP + CoA + Isovaleric acid  (cytosol)